Phospholipid Biosynthesis CL(16:0/19:0cycw7/18:1(9Z)/19:0cycw7) (SMP0001425, PW001409)

Organism: Escherichia coli
Category: Metabolite Pathway / Metabolic

Summary:
Phospholipids are membrane components in E. coli. The major phospholipids of E. coli are phosphatidylethanolamine, phosphatidylglycerol, and cardiolipin. All phospholipids contain sn-glycerol-3-phosphate esterified with fatty acids at the sn-1 and sn-2 positions. The reaction starts from a glycerone phosphate (dihydroxyacetone phosphate) produced in glycolysis. The glycerone phosphate is transformed into an sn-glycerol 3-phosphate (glycerol 3 phosphate) by NADPH-driven glycerol-3-phosphate dehydrogenase. sn-Glycerol 3-phosphate is transformed to a 1-acyl-sn-glycerol 3-phosphate (lysophosphatidic acid). This can be achieved by an sn-glycerol-3-phosphate acyltransferase that interacts either with a long-chain acyl-CoA or with an acyl-[acp]. The 1-acyl-sn-glycerol 3-phosphate is transformed into a 1,2-diacyl-sn-glycerol 3-phosphate (phosphatidic acid) through a 1-acylglycerol-3-phosphate O-acyltransferase. This compound is then converted into a CPD-diacylglycerol through a CTP phosphatidate cytididyltransferase. CPD-diacylglycerol can be transformed either into an L-1-phosphatidylserine or an L-1-phosphatidylglycerol-phosphate through a phosphatidylserine synthase or a phosphatidylglycerophosphate synthase, respectively. The L-1-phosphatidylserine transforms into L-1-phosphatidylethanolamine through a phosphatidylserine decarboxylase. On the other hand, L-1-phosphatidylglycerol-phosphate gets transformed into an L-1-phosphatidyl-glycerol through a phosphatidylglycerophosphatase. These 2 products combine to produce a cardiolipin and an ethanolamine. The L-1 phosphatidyl-glycerol can also interact with cardiolipin synthase resulting in a glycerol and a cardiolipin.

Proteins:
1-acyl-sn-glycerol-3-phosphate acyltransferase (plsC, P26647); Glycerol-3-phosphate dehydrogenase [NAD(P)+] (gpsA, P0A6S7); Phosphatidylglycerophosphatase A (pgpA, P18200); CDP-diacylglycerol--serine O-phosphatidyltransferase (pssA, P23830); Acyl carrier protein (acpP, P0A6A8); Glycerol-3-phosphate acyltransferase (plsB, P0A7A7); CDP-diacylglycerol--glycerol-3-phosphate 3-phosphatidyltransferase (pgsA, P0ABF8); cardiolipin synthase c (clsC, P75919); Phosphatidate cytidylyltransferase (cdsA, P0ABG1); Phosphatidylserine decarboxylase proenzyme (psd, P0A8K1); Phosphatidylglycerophosphatase B (pgpB, P0A924)

Metabolites:
CDP-DG(19:1(9Z)/18:1(9Z)); CL(16:0/19:0cycv8c/18:1(9Z)/19:0cycv8c); Carbon dioxide; Coenzyme A; Cytidine monophosphate; Cytidine triphosphate; DG(19:1(9Z)/18:1(9Z)/0:0); Dihydroxyacetone phosphate; Ethanolamine; Glycerol 3-phosphate; Hydrogen Ion; L-Serine; LPA(18:1(9Z)/0:0); NADP; NADPH; Octadecenoyl-CoA (N-C18:1CoA); PE(19:iso/19:0cycv8c); PE(19:iso/19:iso); PG(16:0/18:1(9Z)); PGP(16:0/16:0); PGP(16:0/18:1(9Z)); PS(16:0/18:0); PS(18:0/20:0); Phosphate; Pyrophosphate; Stearoyl-CoA; Water

Reactions:
1. Dihydroxyacetone phosphate + Hydrogen Ion + NADPH => NADP + Glycerol 3-phosphate; enzyme: glycerol-3-phosphate dehydrogenase (aerobic) (gpsA); EC 1.1.1.94
2. Acyl carrier protein (acpP) + Glycerol 3-phosphate => Acyl carrier protein (acpP) + LPA(18:1(9Z)/0:0); enzyme: Glycerol-3-phosphate acyltransferase (plsB)
3. LPA(18:1(9Z)/0:0) + Stearoyl-CoA => Coenzyme A + DG(19:1(9Z)/18:1(9Z)/0:0); enzyme: 1-acyl-sn-glycerol-3-phosphate acyltransferase (plsC)
4. Cytidine triphosphate + Hydrogen Ion + DG(19:1(9Z)/18:1(9Z)/0:0) => CDP-DG(19:1(9Z)/18:1(9Z)) + Pyrophosphate; enzyme: Phosphatidate cytidylyltransferase (cdsA)
5. CDP-DG(19:1(9Z)/18:1(9Z)) + L-Serine => Cytidine monophosphate + PS(16:0/18:0) + Hydrogen Ion; enzyme: CDP-diacylglycerol--serine O-phosphatidyltransferase (pssA)
6. CDP-DG(19:1(9Z)/18:1(9Z)) + Glycerol 3-phosphate => Cytidine monophosphate + PGP(16:0/16:0) + Hydrogen Ion; enzyme: CDP-diacylglycerol--glycerol-3-phosphate 3-phosphatidyltransferase (pgsA); EC 2.7.8.5
7. Acyl carrier protein (acpP) + LPA(18:1(9Z)/0:0) => Acyl carrier protein (acpP) + DG(19:1(9Z)/18:1(9Z)/0:0); enzyme: 1-acyl-sn-glycerol-3-phosphate acyltransferase (plsC)
8. Octadecenoyl-CoA (N-C18:1CoA) + Glycerol 3-phosphate => Coenzyme A + LPA(18:1(9Z)/0:0); enzyme: Glycerol-3-phosphate acyltransferase (plsB)
9. Water + PGP(16:0/18:1(9Z)) => PG(16:0/18:1(9Z)) + Phosphate; enzyme: phosphatidylglycerophosphatase (pgpB, pgpA)
10. PE(19:iso/19:iso) + PG(16:0/18:1(9Z)) => Ethanolamine + CL(16:0/19:0cycv8c/18:1(9Z)/19:0cycv8c); enzyme: cardiolipin synthase c (clsC)
11. PS(18:0/20:0) + Hydrogen Ion => Carbon dioxide + PE(19:iso/19:0cycv8c); enzyme: Phosphatidylserine decarboxylase proenzyme (psd)

Linked pathways:
glycolysis and pyruvate dehydrogenase (SMP00807)

References:
PMID 26443744, PMID 8041620, PMID 9278503, PMID 16738553, PMID 10074094, PMID 6251087, PMID 6997313, PMID 1557036, PMID 2995358, PMID 2002065, PMID 9205837, PMID 3042771, PMID 7610040, PMID 3003065, PMID 8195097, PMID 9097040, PMID 2846511, PMID 8940025